Caprolactam degradation in Marinomonas posidonica (strain CECT 7376 / NCIMB 14433 / IVIA-Po-181)
Subsystem of Path2Models BMID000000141365, a genome-scale metabolic model of Marinomonas posidonica (strain CECT 7376 / NCIMB 14433 / IVIA-Po-181). It holds 3 reactions and 5 genes.
The model assigns no subsystems; reactions are grouped by the KEGG pathway of their KEGG reaction, so a group may be only a fragment of its pathway. Arrows are two-way because the pipeline did not curate directions.

reaction | equation | compartment | EC | gene rule | PMID
(3S)-3-hydroxyacyl-CoA hydro-lyase | H2O + 2,3-didehydroadipoyl-CoA <-> 3-hydroxyadipyl-CoA | intracellular | 4.2.1.17 | Mar181_0638 or Mar181_2192 | -
(S)-3-hydroxyacyl-CoA:NAD+ oxidoreductase | H(+) + NADH(2-) + 3-oxoadipyl-CoA(5-) <-> 3-hydroxyadipyl-CoA + NAD(+) | intracellular | 1.1.1.157, 1.1.1.35 | Mar181_2192 or MetaCyc_GI6N_2270_MONOMER | -
6-oxohexanoate:NADP oxidoreductase | H2O + NADP(+) + 6-oxohexanoate <-> 2 H(+) + adipate(2-) + NADPH | intracellular | 1.2.1.4, 1.2.1.63 | Mar181_2899 or Mar181_3204 | -

Genes: Mar181_0638, Mar181_2192, MetaCyc_GI6N_2270_MONOMER, Mar181_2899, Mar181_3204